output_orthofinder_from_HS (PaulineGHG/aucomana): methylerythritol phosphate pathway II
Organism: an organism or community that the file does not name
8 reactions and 7 genes.

reaction | equation | compartment | EC | gene rule | PMID
2.7.7.60-RXN: 2-C-methyl-D-erythritol 4-phosphate cytidylyltransferase | H+ + 2-C-methyl-D-erythritol 4-phosphate + CTP -> 4-(cytidine 5'-diphospho)-2-C-methyl-D-erythritol + diphosphate | cytosol | - | c3314 | -
2.7.1.148-RXN: 4-diphosphocytidyl-2C-methyl-D-erythritol kinase | 4-(cytidine 5'-diphospho)-2-C-methyl-D-erythritol + ATP -> H+ + 2-phospho-4-(cytidine 5'-diphospho)-2-C-methyl-D-erythritol + ADP | cytosol | - | c1666 | -
RXN0-302: 2C-methyl-D-erythritol 2,4-cyclodiphosphate synthase | 2-phospho-4-(cytidine 5'-diphospho)-2-C-methyl-D-erythritol -> 2-C-methyl-D-erythritol-2,4-cyclodiphosphate + CMP | cytosol | - | c3313 | -
RXN0-882: 4-hydroxy-3-methylbut-2-en-1-yl diphosphate synthase | 2-C-methyl-D-erythritol-2,4-cyclodiphosphate + 2 a reduced ferredoxin [iron-sulfur] cluster + H+ -> (E)-4-hydroxy-3-methylbut-2-en-1-yl diphosphate + 2 an oxidized ferredoxin [iron-sulfur] cluster + H2O | cytosol | - | c3037 | -
ISPH2-RXN: 4-hydroxy-3-methylbut-2-enyl diphosphate reductase | (E)-4-hydroxy-3-methylbut-2-en-1-yl diphosphate + 2 a reduced ferredoxin [iron-sulfur] cluster + 2 H+ -> isopentenyl diphosphate + 2 an oxidized ferredoxin [iron-sulfur] cluster + H2O | cytosol | - | c0033 | -
IPPISOM-RXN: isopentenyl-diphosphate delta-isomerase, type 1 | isopentenyl diphosphate <-> prenyl diphosphate | cytosol | - | c3467 | -
RXN0-884: 4-hydroxy-3-methylbut-2-enyl diphosphate reductase | (E)-4-hydroxy-3-methylbut-2-en-1-yl diphosphate + 2 a reduced ferredoxin [iron-sulfur] cluster + 2 H+ -> prenyl diphosphate + 2 an oxidized ferredoxin [iron-sulfur] cluster + H2O | cytosol | - | c0033 | -
DXS-RXN: 1-deoxy-D-xylulose-5-phosphate synthase | H+ + pyruvate + D-glyceraldehyde 3-phosphate -> 1-deoxy-D-xylulose 5-phosphate + CO2 | cytosol | - | c0531 | -

Genes: c1666, c3314, c0531, c3467, c0033, c3313, c3037